# RNA degradation - Brevundimonas sp. M20
KEGG pathway breu03018
Organism: Brevundimonas sp. M20 (Prokaryotes > Bacteria > Alphaproteobacteria > Brevundimonas)
Projected from a reference pathway through KEGG orthologs, so not all of it need apply to this organism.
Only part of this genome's gene assignments is listed here.
Class: Genetic Information Processing > Folding, sorting and degradation

## Genes
- pnp (FKQ52_15350): polyribonucleotide nucleotidyltransferase [K00962; EC 2.7.7.8]
- rho (FKQ52_00220): transcription termination factor Rho [K03628]
- recQ (FKQ52_15830): ATP-dependent DNA helicase RecQ [K03654; EC 5.6.2.4]
- hfq (FKQ52_07380): host factor-I protein [K03666]
- dnaK (FKQ52_00390): molecular chaperone DnaK [K04043]
- groL (FKQ52_00840): chaperonin GroEL [K04077; EC 5.6.1.7]
- rnr (FKQ52_06000): ribonuclease R [K12573; EC 3.1.13.1]
- FKQ52_06960: ribonuclease J [K12574; EC 3.1.-.-]
- ppk2 (FKQ52_13115): polyphosphate kinase [K22468; EC 2.7.4.34]
